A KEGG organism pathway
Organism: Streptococcus pneumoniae Hungary19A 6 (serotype 19A) (Prokaryotes > Bacteria > Bacilli > Streptococcus)
Derived from the reference map by orthology, which does not show that the pathway is active here.

Reactions:
- L-Asparaginyl-tRNA(Asn) => L-Aspartyl-tRNA(Asn). L-Asparaginyl-tRNA(Asn) + L-Glutamate + Orthophosphate + ADP <=> L-Aspartyl-tRNA(Asn) + L-Glutamine + ATP + H2O (R04212, EC 6.3.5.6). Catalysed by aspartyl-tRNA(Asn)/glutamyl-tRNA(Gln) amidotransferase subunit A: SPH_0543; aspartyl-tRNA(Asn)/glutamyl-tRNA(Gln) amidotransferase subunit B: SPH_0542; aspartyl-tRNA(Asn)/glutamyl-tRNA(Gln) amidotransferase subunit C: gatC (SPH_0544).
- L-Glutamate => L-Glutamyl-tRNA(Gln). ATP + L-Glutamate + tRNA(Gln) <=> AMP + Diphosphate + L-Glutamyl-tRNA(Gln) (R03651, EC 6.1.1.24). Catalysed by nondiscriminating glutamyl-tRNA synthetase: gltX (SPH_2256).
- Glutaminyl-tRNA => L-Glutamyl-tRNA(Gln). Glutaminyl-tRNA + L-Glutamate + Orthophosphate + ADP <=> L-Glutamyl-tRNA(Gln) + L-Glutamine + ATP + H2O (R03905, EC 6.3.5.7). Catalysed by aspartyl-tRNA(Asn)/glutamyl-tRNA(Gln) amidotransferase subunit A: SPH_0543; aspartyl-tRNA(Asn)/glutamyl-tRNA(Gln) amidotransferase subunit B: SPH_0542; aspartyl-tRNA(Asn)/glutamyl-tRNA(Gln) amidotransferase subunit C: gatC.
- L-Glutamate => L-Glutamyl-tRNA(Glu). tRNA(Glu) + L-Glutamate + ATP <=> L-Glutamyl-tRNA(Glu) + Diphosphate + AMP (R05578, EC 6.1.1.24). Catalysed by nondiscriminating glutamyl-tRNA synthetase: gltX.

Other genes on the map:
- SPH_0017: tRNA-Ala [K14218]
- SPH_2039: tRNA-Ala [K14218]
- SPH_2160: tRNA-Ala [K14218]
- SPH_2252: tRNA-Ala [K14218]
- SPH_1364: tRNA-Arg [K14219]
- SPH_1434: tRNA-Arg [K14219]
- SPH_2029: tRNA-Arg [K14219]
- SPH_2150: tRNA-Arg [K14219]
- SPH_2435: tRNA-Arg [K14219]
- SPH_0021: tRNA-Asn [K14220]
- SPH_2430: tRNA-Asn [K14220]
- SPH_2103: tRNA-Cys [K14222]
- SPH_0962: tRNA-Gln [K14223]
- SPH_2240: tRNA-Gln [K14223]
- SPH_0015: tRNA-Glu [K14224]
- SPH_2041: tRNA-Glu [K14224]
- SPH_2162: tRNA-Glu [K14224]
- SPH_2254: tRNA-Glu [K14224]
- SPH_2431: tRNA-Glu [K14224]
- SPH_2022: tRNA-Gly [K14225]
- SPH_2031: tRNA-Gly [K14225]
- SPH_2152: tRNA-Gly [K14225]
- SPH_2247: tRNA-Gly [K14225]
- SPH_2241: tRNA-His [K14226]
- SPH_2021: tRNA-Ile [K14227]
- SPH_2246: tRNA-Ile [K14227]
- SPH_1695: tRNA-Leu [K14228]
- SPH_2030: tRNA-Leu [K14228]
- SPH_2033: tRNA-Leu [K14228]
- SPH_2151: tRNA-Leu [K14228]
- SPH_2154: tRNA-Leu [K14228]
- SPH_2239: tRNA-Leu [K14228]
- SPH_1908: tRNA-Lys [K14229]
- SPH_2034: tRNA-Lys [K14229]
- SPH_2155: tRNA-Lys [K14229]
- SPH_2024: tRNA-Met [K14230]
- SPH_2026: tRNA-Met [K14230]
- SPH_2027: tRNA-Met [K14230]
- SPH_2244: tRNA-Met [K14230]
- SPH_2023: tRNA-Phe [K14231]
- SPH_2243: tRNA-Phe [K14231]
- SPH_2028: tRNA-Pro [K14232]
- SPH_2149: tRNA-Pro [K14232]
- SPH_0978: tRNA-Ser [K14233]
- SPH_2020: tRNA-Ser [K14233]
- SPH_2025: tRNA-Ser [K14233]
- SPH_2245: tRNA-Ser [K14233]
- SPH_1115: tRNA-Thr [K14234]
- SPH_2032: tRNA-Thr [K14234]
- SPH_2153: tRNA-Thr [K14234]
- SPH_0961: tRNA-Tyr [K14236]
- SPH_2242: tRNA-Trp [K14236]
- SPH_2035: tRNA-Asp [K14237]
- SPH_2156: tRNA-Asp [K14237]
- SPH_2248: tRNA-Val [K14237]

This pathway is Aminoacyl-tRNA biosynthesis - Streptococcus pneumoniae Hungary19A 6 (serotype 19A).
KEGG pathway spv00970
Class: Genetic Information Processing > Translation
